Nitrogen metabolism in Prosthecobacter debontii
Subsystem of 48467.0 (lanl/friendlyNets), a genome-scale metabolic model of Prosthecobacter debontii. It holds 5 reactions and 6 genes.
The model file names no subsystems; reactions are grouped by the subsystem or pathway that their identifiers have in BiGG, VMH, KEGG or MetaCyc, so a group may be only a fragment of its pathway.

1. carbonate hydro-lyase (carbon-dioxide-forming) (rxn00102_c0), EC 4.2.1.1
   H+ + H2CO3 <-> H2O + CO2  (cytosol)
   Genes: SKA89027.1

2. Ammonia:ferredoxin oxidoreductase (rxn05893_c0), EC 1.7.7.1
   6 Oxidizedferredoxin + 2 H2O + NH3 <-> 6 Reducedferredoxin + 8 H+ + Nitrite  (cytosol)
   Genes: SKB04246.1

3. ammonium-hydroxide:NADP+ oxidoreductase (rxn00568_c0), EC 1.6.6.-, 1.7.1.15, 1.7.1.4
   Nitrite + 3 NADH + 5 H+ -> 2 H2O + 3 NAD + NH3  (cytosol)
   Genes: (SKB04250.1 or SKB04238.1 or SKB04242.1) and SKB04263.1

4. Nitrite reductase (NAD(P)H) (rxn00569_c0), EC 1.7.1.4
   3 NADPH + 5 H+ + Nitrite -> 2 H2O + 3 NADP + NH3  (cytosol)
   Genes: SKB04263.1

5. carbamate hydro-lyase (rxn05064_c0), EC 3.5.1.110, 4.2.1.104
   Carbamate + 2 H+ -> CO2 + NH3  (cytosol)

Genes: SKB04250.1, SKB04238.1, SKB04242.1, SKB04263.1, SKA89027.1, SKB04246.1